Pathway: Biosynthesis of cofactors - Pseudoalteromonas sp. LC2018020214 (part 1 of 2)
KEGG pathway pslc01240
Organism: Pseudoalteromonas sp. LC2018020214 (Prokaryotes > Bacteria > other Gammaproteobacteria > Pseudoalteromonas)
Projected from a reference pathway through KEGG orthologs, so not all of it need apply to this organism.
Class: Pathway map

[Heme biosynthesis, plants and bacteria, glutamate => heme (module M00121, complete in this genome)]
1. L-Glutamate => L-Glutamyl-tRNA(Glu). tRNA(Glu) + L-Glutamate + ATP <=> L-Glutamyl-tRNA(Glu) + Diphosphate + AMP (R05578, EC 6.1.1.17). Catalysed by glutamyl-tRNA synthetase: JG479_03805.
2. L-Glutamyl-tRNA(Glu) => (S)-4-Amino-5-oxopentanoate. L-Glutamyl-tRNA(Glu) + NADPH + H+ <=> (S)-4-Amino-5-oxopentanoate + tRNA(Glu) + NADP+ (R04109, EC 1.2.1.70). Catalysed by glutamyl-tRNA reductase: hemA (JG479_10735).
3. (S)-4-Amino-5-oxopentanoate => 5-Aminolevulinate. 5-Aminolevulinate <=> (S)-4-Amino-5-oxopentanoate (R02272, EC 5.4.3.8). Catalysed by glutamate-1-semialdehyde 2,1-aminomutase: hemL (JG479_12205).
4. 5-Aminolevulinate => Porphobilinogen. 2 5-Aminolevulinate <=> Porphobilinogen + 2 H2O (R00036, EC 4.2.1.24). Catalysed by porphobilinogen synthase: hemB (JG479_00455).
5. Porphobilinogen => Hydroxymethylbilane. 4 Porphobilinogen + H2O <=> Hydroxymethylbilane + 4 Ammonia (R00084, EC 2.5.1.61). Catalysed by hydroxymethylbilane synthase: hemC (JG479_15995).
6. Hydroxymethylbilane => Uroporphyrinogen III. Hydroxymethylbilane <=> Uroporphyrinogen III + H2O (R03165, EC 4.2.1.75). Catalysed by uroporphyrinogen III methyltransferase / synthase: JG479_15990.
7. Uroporphyrinogen III => Coproporphyrinogen III. Uroporphyrinogen III <=> Coproporphyrinogen III + 4 CO2 (R03197, EC 4.1.1.37). Catalysed by uroporphyrinogen decarboxylase: hemE (JG479_00680).
8. Coproporphyrinogen III => Protoporphyrinogen IX. Coproporphyrinogen III + Oxygen <=> Protoporphyrinogen IX + 2 CO2 + 2 H2O (R03220, EC 1.3.3.3). Catalysed by coproporphyrinogen III oxidase: hemF (JG479_00145). Alternatively: Coproporphyrinogen III + 2 S-Adenosyl-L-methionine <=> Protoporphyrinogen IX + 2 CO2 + 2 L-Methionine + 2 5'-Deoxyadenosine (R06895, EC 1.3.98.3). Catalysed by oxygen-independent coproporphyrinogen III oxidase: hemN (JG479_01625).
9. Protoporphyrinogen IX => Protoporphyrin. Protoporphyrinogen IX + 3 Acceptor <=> Protoporphyrin + 3 Reduced acceptor (R12605, EC 1.3.99.-). Catalysed by protoporphyrinogen IX oxidase: JG479_12195.
10. Protoporphyrin => Heme. Protoporphyrin + Fe2+ <=> Heme + 2 H+ (R00310, EC 4.98.1.1). Catalysed by protoporphyrin/coproporphyrin ferrochelatase: JG479_19715.

[Riboflavin biosynthesis, plants and bacteria, GTP => riboflavin/FMN/FAD (module M00125, complete in this genome)]
1. GTP => 2,5-Diamino-6-(5-phospho-D-ribosylamino)pyrimidin-4(3H)-one. GTP + 4 H2O <=> Formate + 2,5-Diamino-6-(5-phospho-D-ribosylamino)pyrimidin-4(3H)-one + 2 Orthophosphate (R00425, EC 3.5.4.25). Catalysed by GTP cyclohydrolase II: JG479_13535; 3,4-dihydroxy 2-butanone 4-phosphate synthase / GTP cyclohydrolase II: ribB (JG479_12840).
2. 2,5-Diamino-6-(5-phospho-D-ribosylamino)pyrimidin-4(3H)-one => 5-Amino-6-(5'-phosphoribosylamino)uracil. 2,5-Diamino-6-(5-phospho-D-ribosylamino)pyrimidin-4(3H)-one + H2O <=> 5-Amino-6-(5'-phosphoribosylamino)uracil + Ammonia (R03459, EC 3.5.4.26). Catalysed by diaminohydroxyphosphoribosylaminopyrimidine deaminase / 5-amino-6-(5-phosphoribosylamino)uracil reductase: ribD (JG479_12850).
3. 5-Amino-6-(5'-phosphoribosylamino)uracil => 5-Amino-6-(5'-phospho-D-ribitylamino)uracil. 5-Amino-6-(5'-phospho-D-ribitylamino)uracil + NADP+ <=> 5-Amino-6-(5'-phosphoribosylamino)uracil + NADPH + H+ (R03458, EC 1.1.1.193). Catalysed by diaminohydroxyphosphoribosylaminopyrimidine deaminase / 5-amino-6-(5-phosphoribosylamino)uracil reductase: ribD.
4. 5-Amino-6-(5'-phospho-D-ribitylamino)uracil => 5-Amino-6-(1-D-ribitylamino)uracil. 5-Amino-6-(5'-phospho-D-ribitylamino)uracil + H2O <=> 5-Amino-6-(1-D-ribitylamino)uracil + Orthophosphate (R07280, EC 3.1.3.104). Catalysed by FMN hydrolase / 5-amino-6-(5-phospho-D-ribitylamino)uracil phosphatase: JG479_16040.
5. New starting compound: D-Ribulose 5-phosphate => L-3,4-Dihydroxybutan-2-one 4-phosphate. D-Ribulose 5-phosphate <=> L-3,4-Dihydroxybutan-2-one 4-phosphate + Formate (R07281, EC 4.1.99.12). Catalysed by 3,4-dihydroxy 2-butanone 4-phosphate synthase: ribB (JG479_09715); 3,4-dihydroxy 2-butanone 4-phosphate synthase / GTP cyclohydrolase II: ribB.
6. 5-Amino-6-(1-D-ribitylamino)uracil + L-3,4-Dihydroxybutan-2-one 4-phosphate => 6,7-Dimethyl-8-(D-ribityl)lumazine. 5-Amino-6-(1-D-ribitylamino)uracil + L-3,4-Dihydroxybutan-2-one 4-phosphate <=> 6,7-Dimethyl-8-(D-ribityl)lumazine + 2 H2O + Orthophosphate (R04457, EC 2.5.1.78). Catalysed by 6,7-dimethyl-8-ribityllumazine synthase: ribE (JG479_12835).
7. 6,7-Dimethyl-8-(D-ribityl)lumazine => Riboflavin. 2 6,7-Dimethyl-8-(D-ribityl)lumazine <=> Riboflavin + 5-Amino-6-(1-D-ribitylamino)uracil (R00066, EC 2.5.1.9). Catalysed by riboflavin synthase: JG479_08805, JG479_12845.
8. Riboflavin => FMN. ATP + Riboflavin <=> ADP + FMN (R00549, EC 2.7.1.26). Catalysed by riboflavin kinase / FMN adenylyltransferase: ribF (JG479_11610).
9. FMN => FAD. ATP + FMN <=> Diphosphate + FAD (R00161, EC 2.7.7.2). Catalysed by riboflavin kinase / FMN adenylyltransferase: ribF.

[Ubiquinone biosynthesis, prokaryotes, chorismate (+ polyprenyl-PP) => ubiquinol (module M00117, complete in this genome)]
1. Chorismate <=> 4-Hydroxybenzoate. 4-Hydroxybenzoate + Pyruvate <=> Chorismate (R01302, EC 4.1.3.40). Catalysed by chorismate lyase: JG479_12625.
2. 4-Hydroxybenzoate + all-trans-Polyprenyl diphosphate => 4-Hydroxy-3-polyprenylbenzoate. all-trans-Polyprenyl diphosphate + 4-Hydroxybenzoate <=> 4-Hydroxy-3-polyprenylbenzoate + Diphosphate (R05000, EC 2.5.1.39). Catalysed by 4-hydroxybenzoate polyprenyltransferase: ubiA (JG479_12620).
3. 4-Hydroxy-3-polyprenylbenzoate => 2-Polyprenylphenol. 2-Polyprenylphenol + CO2 <=> 4-Hydroxy-3-polyprenylbenzoate (R04985, EC 4.1.1.98). Catalysed by 4-hydroxy-3-polyprenylbenzoate decarboxylase: ubiD (JG479_15960); flavin prenyltransferase: JG479_12555.
4. 2-Polyprenylphenol => 2-Polyprenyl-6-hydroxyphenol. 2-Polyprenylphenol + NADPH + H+ + Oxygen <=> 2-Polyprenyl-6-hydroxyphenol + NADP+ + H2O (R08768, EC 1.14.13.240). Catalysed by 2-polyprenylphenol 6-hydroxylase: JG479_13330.
5. 2-Polyprenyl-6-hydroxyphenol => 2-Polyprenyl-6-methoxyphenol. 2-Polyprenyl-6-hydroxyphenol + S-Adenosyl-L-methionine <=> 2-Polyprenyl-6-methoxyphenol + S-Adenosyl-L-homocysteine (R08769, EC 2.1.1.222). Catalysed by 2-polyprenyl-6-hydroxyphenyl methylase / 3-demethylubiquinone-9 3-methyltransferase: ubiG (JG479_07430).
6. 2-Polyprenyl-6-methoxyphenol => 2-Methoxy-6-all-trans-polyprenyl-1,4-benzoquinol. 2-Polyprenyl-6-methoxyphenol + Oxygen <=> 2-Methoxy-6-all-trans-polyprenyl-1,4-benzoquinol + H2O (R12658, EC 1.14.13.-). Catalysed by 2-octaprenyl-6-methoxyphenol hydroxylase: ubiH (JG479_13335).
7. 2-Methoxy-6-all-trans-polyprenyl-1,4-benzoquinol => 5-Methoxy-2-methyl-3-(all-trans-polyprenyl)benzene-1,4-diol. S-Adenosyl-L-methionine + 2-Methoxy-6-all-trans-polyprenyl-1,4-benzoquinol <=> S-Adenosyl-L-homocysteine + 5-Methoxy-2-methyl-3-(all-trans-polyprenyl)benzene-1,4-diol (R09737, EC 2.1.1.201). Catalysed by demethylmenaquinone methyltransferase / 2-methoxy-6-polyprenyl-1,4-benzoquinol methylase: ubiE (JG479_00500).
8. 5-Methoxy-2-methyl-3-(all-trans-polyprenyl)benzene-1,4-diol => 3-Demethylubiquinol. 5-Methoxy-2-methyl-3-(all-trans-polyprenyl)benzene-1,4-diol + Reduced acceptor + Oxygen <=> 3-Demethylubiquinol + Acceptor + H2O (R12067, EC 1.14.99.60). Catalysed by 3-demethoxyubiquinol 3-hydroxylase: JG479_10825.
9. 3-Demethylubiquinol => Ubiquinol. S-Adenosyl-L-methionine + 3-Demethylubiquinol <=> S-Adenosyl-L-homocysteine + Ubiquinol (R12657, EC 2.1.1.64). Catalysed by 2-polyprenyl-6-hydroxyphenyl methylase / 3-demethylubiquinone-9 3-methyltransferase: ubiG.

[Siroheme biosynthesis, glutamyl-tRNA => siroheme (module M00846, complete in this genome)]
1. L-Glutamyl-tRNA(Glu) => (S)-4-Amino-5-oxopentanoate. Reaction R04109 (hemA), as in step 2 of module M00121.
2. (S)-4-Amino-5-oxopentanoate => 5-Aminolevulinate. Reaction R02272 (hemL), as in step 3 of module M00121.
3. 5-Aminolevulinate => Porphobilinogen. Reaction R00036 (hemB), as in step 4 of module M00121.
4. Porphobilinogen => Hydroxymethylbilane. Reaction R00084 (hemC), as in step 5 of module M00121.
5. Hydroxymethylbilane => Uroporphyrinogen III. Reaction R03165 (JG479_15990), as in step 6 of module M00121.
6. Uroporphyrinogen III => Precorrin 2. 2 S-Adenosyl-L-methionine + Uroporphyrinogen III <=> 2 S-Adenosyl-L-homocysteine + Precorrin 2 (R03194, EC 2.1.1.107). Catalysed by uroporphyrin-III C-methyltransferase / precorrin-2 dehydrogenase / sirohydrochlorin ferrochelatase: cobA (JG479_01195); uroporphyrin-III C-methyltransferase: cobA (JG479_09110); uroporphyrinogen III methyltransferase / synthase: JG479_15990.
7. Precorrin 2 => Sirohydrochlorin. Precorrin 2 + NAD+ <=> Sirohydrochlorin + NADH + H+ (R03947, EC 1.3.1.76). Catalysed by uroporphyrin-III C-methyltransferase / precorrin-2 dehydrogenase / sirohydrochlorin ferrochelatase: cobA.
8. Sirohydrochlorin => Siroheme. Siroheme + 2 H+ <=> Fe2+ + Sirohydrochlorin (R02864, EC 4.99.1.4). Catalysed by uroporphyrin-III C-methyltransferase / precorrin-2 dehydrogenase / sirohydrochlorin ferrochelatase: cobA.

[Tetrahydrofolate biosynthesis, GTP => THF (module M00126, complete in this genome)]
1. GTP => Formamidopyrimidine nucleoside triphosphate. GTP + H2O <=> Formamidopyrimidine nucleoside triphosphate (R00428, EC 3.5.4.16). Catalysed by GTP cyclohydrolase IA: folE (JG479_16135); GTP cyclohydrolase IB: JG479_13440.
2. Formamidopyrimidine nucleoside triphosphate => 2,5-Diaminopyrimidine nucleoside triphosphate. Formamidopyrimidine nucleoside triphosphate + H2O <=> 2,5-Diaminopyrimidine nucleoside triphosphate + Formate (R05046, EC 3.5.4.16). Catalysed by GTP cyclohydrolase IA: folE; GTP cyclohydrolase IB: JG479_13440.
3. 2,5-Diaminopyrimidine nucleoside triphosphate <=> 2,5-Diamino-6-(5'-triphosphoryl-3',4'-trihydroxy-2'-oxopentyl)-amino-4-oxopyrimidine (R05048, EC 3.5.4.16). Catalysed by GTP cyclohydrolase IA: folE; GTP cyclohydrolase IB: JG479_13440.
4. 2,5-Diamino-6-(5'-triphosphoryl-3',4'-trihydroxy-2'-oxopentyl)-amino-4-oxopyrimidine => 7,8-Dihydroneopterin 3'-triphosphate. 7,8-Dihydroneopterin 3'-triphosphate + H2O <=> 2,5-Diamino-6-(5'-triphosphoryl-3',4'-trihydroxy-2'-oxopentyl)-amino-4-oxopyrimidine (R04639, EC 3.5.4.16). Catalysed by GTP cyclohydrolase IA: folE; GTP cyclohydrolase IB: JG479_13440.
5. 7,8-Dihydroneopterin 3'-triphosphate => Dihydroneopterin phosphate. Reaction R04638. No gene is listed for this step.
6. Dihydroneopterin phosphate => 7,8-Dihydroneopterin. Reaction R04621. No gene is listed for this step.
- Alternative to steps 5-6: 7,8-Dihydroneopterin 3'-triphosphate => 7,8-Dihydroneopterin. 7,8-Dihydroneopterin 3'-triphosphate + 3 H2O <=> 7,8-Dihydroneopterin + 3 Orthophosphate (R04620, EC 3.1.3.1). Catalysed by alkaline phosphatase: JG479_16330, JG479_16335, JG479_17070; alkaline phosphatase D: JG479_06200, JG479_17315.
7. 7,8-Dihydroneopterin => 6-(Hydroxymethyl)-7,8-dihydropterin. 7,8-Dihydroneopterin <=> Glycolaldehyde + 6-(Hydroxymethyl)-7,8-dihydropterin (R03504, EC 4.1.2.25). Catalysed by 7,8-dihydroneopterin aldolase/epimerase/oxygenase: folB (JG479_12580).
8. 6-(Hydroxymethyl)-7,8-dihydropterin => 6-Hydroxymethyl-7,8-dihydropterin diphosphate. ATP + 6-(Hydroxymethyl)-7,8-dihydropterin <=> AMP + 6-Hydroxymethyl-7,8-dihydropterin diphosphate (R03503, EC 2.7.6.3). Catalysed by 2-amino-4-hydroxy-6-hydroxymethyldihydropteridine diphosphokinase: folK (JG479_12575), folK (JG479_12935).
9. From the product of step 7: 6-(Hydroxymethyl)-7,8-dihydropterin => Dihydropteroate. 6-(Hydroxymethyl)-7,8-dihydropterin + 4-Aminobenzoate <=> Dihydropteroate + H2O (R03066, EC 2.5.1.15). Catalysed by dihydropteroate synthase: folP (JG479_04920).
10. From the product of step 8: 6-Hydroxymethyl-7,8-dihydropterin diphosphate => Dihydropteroate. 6-Hydroxymethyl-7,8-dihydropterin diphosphate + 4-Aminobenzoate <=> Diphosphate + Dihydropteroate (R03067, EC 2.5.1.15). Catalysed by dihydropteroate synthase: folP.
11. Dihydropteroate => Dihydrofolate. ATP + Dihydropteroate + L-Glutamate <=> ADP + Orthophosphate + Dihydrofolate (R02237, EC 6.3.2.12, 6.3.2.17). Catalysed by dihydrofolate synthase / folylpolyglutamate synthase: folC (JG479_04995).
12. Dihydrofolate <=> Tetrahydrofolate. Tetrahydrofolate + NAD+ <=> Dihydrofolate + NADH + H+ (R00936, EC 1.5.1.3). Catalysed by dihydrofolate reductase: folA (JG479_14260). Alternatively: Tetrahydrofolate + NADP+ <=> Dihydrofolate + NADPH + H+ (R00939, EC 1.5.1.3). Catalysed by dihydrofolate reductase: folA.

[Pyridoxal phosphate biosynthesis, erythrose-4P => pyridoxal-P (module M00124, complete in this genome)]
1. D-Erythrose 4-phosphate <=> 4-Phospho-D-erythronate. D-Erythrose 4-phosphate + NAD+ + H2O <=> 4-Phospho-D-erythronate + NADH + H+ (R01825, EC 1.2.1.72). Catalysed by D-erythrose 4-phosphate dehydrogenase: epd (JG479_12980).
2. 4-Phospho-D-erythronate <=> 2-Oxo-3-hydroxy-4-phosphobutanoate. 4-Phospho-D-erythronate + NAD+ <=> 2-Oxo-3-hydroxy-4-phosphobutanoate + NADH + H+ (R04210, EC 1.1.1.290). Catalysed by erythronate-4-phosphate dehydrogenase: JG479_04970.
3. 2-Oxo-3-hydroxy-4-phosphobutanoate <=> O-Phospho-4-hydroxy-L-threonine. O-Phospho-4-hydroxy-L-threonine + 2-Oxoglutarate <=> 2-Oxo-3-hydroxy-4-phosphobutanoate + L-Glutamate (R05085, EC 2.6.1.52). Catalysed by phosphoserine aminotransferase: serC (JG479_07440).
4. O-Phospho-4-hydroxy-L-threonine => 2-Amino-3-oxo-4-phosphonooxybutyrate. O-Phospho-4-hydroxy-L-threonine + NAD+ <=> 2-Amino-3-oxo-4-phosphonooxybutyrate + NADH + H+ (R05681, EC 1.1.1.262). Catalysed by 4-hydroxythreonine-4-phosphate dehydrogenase: pdxA (JG479_02600).
5. 2-Amino-3-oxo-4-phosphonooxybutyrate => 3-Amino-2-oxopropyl phosphate. 2-Amino-3-oxo-4-phosphonooxybutyrate <=> 3-Amino-2-oxopropyl phosphate + CO2 (R07406, EC 1.1.1.262). Catalysed by 4-hydroxythreonine-4-phosphate dehydrogenase: pdxA.
6. 3-Amino-2-oxopropyl phosphate => Pyridoxine phosphate. 3-Amino-2-oxopropyl phosphate + 1-Deoxy-D-xylulose 5-phosphate <=> Pyridoxine phosphate + Orthophosphate + 2 H2O (R05838, EC 2.6.99.2). Catalysed by pyridoxine 5-phosphate synthase: pdxJ (JG479_04230).
7. Pyridoxine phosphate => Pyridoxal phosphate. Pyridoxine phosphate + Oxygen <=> Hydrogen peroxide + Pyridoxal phosphate (R00278, EC 1.4.3.5). Catalysed by pyridoxamine 5'-phosphate oxidase: pdxH (JG479_03930).

[Pyrimidine ribonucleotide biosynthesis, UMP => UDP/UTP,CDP/CTP (module M00052, complete in this genome)]
1. UMP <=> UDP. ATP + UMP <=> ADP + UDP (R00158, EC 2.7.4.22). Catalysed by uridylate kinase: pyrH (JG479_05215).
2. UDP <=> UTP. ATP + UDP <=> ADP + UTP (R00156, EC 2.7.4.6). Catalysed by nucleoside-diphosphate kinase: ndk (JG479_19425).
3. UTP => CTP. ATP + UTP + Ammonia <=> ADP + Orthophosphate + CTP (R00571, EC 6.3.4.2). Catalysed by CTP synthase: JG479_04255. Alternatively: ATP + UTP + L-Glutamine + H2O <=> ADP + Orthophosphate + CTP + L-Glutamate (R00573, EC 6.3.4.2). Catalysed by CTP synthase: JG479_04255.
4. CTP <=> CDP. ATP + CDP <=> ADP + CTP (R00570, EC 2.7.4.6). Catalysed by nucleoside-diphosphate kinase: ndk.

[NAD biosynthesis, aspartate => quinolinate => NAD (module M00115, complete in this genome)]
1. L-Aspartate => Iminoaspartate. L-Aspartate + Oxygen <=> Iminoaspartate + Hydrogen peroxide (R00481, EC 1.4.3.16). Catalysed by L-aspartate oxidase: nadB (JG479_04180).
2. Iminoaspartate => Quinolinate. Quinolinate + 2 H2O + Orthophosphate <=> Iminoaspartate + Glycerone phosphate (R04292, EC 2.5.1.72). Catalysed by quinolinate synthase: nadA (JG479_06140).
3. Quinolinate => Nicotinate D-ribonucleotide. Nicotinate D-ribonucleotide + Diphosphate + CO2 <=> Quinolinate + 5-Phospho-alpha-D-ribose 1-diphosphate (R03348, EC 2.4.2.19). Catalysed by nicotinate-nucleotide pyrophosphorylase (carboxylating): nadC (JG479_14355).
4. Nicotinate D-ribonucleotide => Deamino-NAD+. ATP + Nicotinate D-ribonucleotide <=> Diphosphate + Deamino-NAD+ (R03005, EC 2.7.7.18). Catalysed by nicotinate-nucleotide adenylyltransferase: nadD (JG479_10930).
5. Deamino-NAD+ => NAD+. ATP + Deamino-NAD+ + Ammonia <=> AMP + Diphosphate + NAD+ (R00189, EC 6.3.1.5). Catalysed by NAD+ synthase: nadE (JG479_16125).

[Coenzyme A biosynthesis, pantothenate => CoA (module M00120, complete in this genome)]
1. Pantothenate => D-4'-Phosphopantothenate. ATP + Pantothenate <=> ADP + D-4'-Phosphopantothenate (R03018, EC 2.7.1.33). Catalysed by type III pantothenate kinase: JG479_00600.
2. D-4'-Phosphopantothenate => (R)-4'-Phosphopantothenoyl-L-cysteine. CTP + D-4'-Phosphopantothenate + L-Cysteine <=> CMP + Diphosphate + (R)-4'-Phosphopantothenoyl-L-cysteine (R04231, EC 6.3.2.5). Catalysed by phosphopantothenoylcysteine decarboxylase / phosphopantothenate---cysteine ligase: coaBC (JG479_14160).
3. (R)-4'-Phosphopantothenoyl-L-cysteine => Pantetheine 4'-phosphate. (R)-4'-Phosphopantothenoyl-L-cysteine <=> Pantetheine 4'-phosphate + CO2 (R03269, EC 4.1.1.36). Catalysed by phosphopantothenoylcysteine decarboxylase / phosphopantothenate---cysteine ligase: coaBC.
4. Pantetheine 4'-phosphate => Dephospho-CoA. ATP + Pantetheine 4'-phosphate <=> Diphosphate + Dephospho-CoA (R03035, EC 2.7.7.3). Catalysed by pantetheine-phosphate adenylyltransferase: coaD (JG479_04015).
5. Dephospho-CoA => CoA. ATP + Dephospho-CoA <=> ADP + CoA (R00130, EC 2.7.1.24). Catalysed by dephospho-CoA kinase: coaE (JG479_14380).

[Biotin biosynthesis, pimeloyl-ACP/CoA => biotin (module M00123, complete in this genome)]
1. Pimeloyl-[acyl-carrier protein] => 8-Amino-7-oxononanoate. Pimeloyl-[acyl-carrier protein] + L-Alanine <=> 8-Amino-7-oxononanoate + Acyl-carrier protein + CO2 (R10124, EC 2.3.1.47). Catalysed by 8-amino-7-oxononanoate synthase: JG479_08130.
2. New starting compound: Pimeloyl-CoA => 8-Amino-7-oxononanoate. Pimeloyl-CoA + L-Alanine <=> 8-Amino-7-oxononanoate + CoA + CO2 (R03210, EC 2.3.1.47). Catalysed by 8-amino-7-oxononanoate synthase: JG479_08130.
3. 8-Amino-7-oxononanoate => 7,8-Diaminononanoate. S-Adenosyl-L-methionine + 8-Amino-7-oxononanoate <=> S-Adenosyl-4-methylthio-2-oxobutanoate + 7,8-Diaminononanoate (R03231, EC 2.6.1.62). Catalysed by adenosylmethionine---8-amino-7-oxononanoate aminotransferase: bioA (JG479_08140).
4. 7,8-Diaminononanoate => Dethiobiotin. ATP + 7,8-Diaminononanoate + CO2 <=> ADP + Orthophosphate + Dethiobiotin (R03182, EC 6.3.3.3). Catalysed by dethiobiotin synthetase: bioD (JG479_08120).
5. Dethiobiotin => Biotin. Dethiobiotin + Sulfur donor + 2 S-Adenosyl-L-methionine + 2 e- + 2 H+ <=> Biotin + 2 L-Methionine + 2 5'-Deoxyadenosine (R01078, EC 2.8.1.6). Catalysed by biotin synthase: bioB (JG479_08135).

[Molybdenum cofactor biosynthesis, GTP => molybdenum cofactor (module M00880, complete in this genome)]
1. GTP => (8S)-3',8-Cyclo-7,8-dihydroguanosine 5'-triphosphate. GTP + S-Adenosyl-L-methionine + Reduced acceptor <=> (8S)-3',8-Cyclo-7,8-dihydroguanosine 5'-triphosphate + 5'-Deoxyadenosine + L-Methionine + Acceptor (R09394, EC 4.1.99.22). Catalysed by GTP 3',8-cyclase: moaA (JG479_09180), moaA (JG479_17860).
2. (8S)-3',8-Cyclo-7,8-dihydroguanosine 5'-triphosphate => Precursor Z. (8S)-3',8-Cyclo-7,8-dihydroguanosine 5'-triphosphate + H2O <=> Precursor Z + Diphosphate (R11372, EC 4.6.1.17). Catalysed by cyclic pyranopterin monophosphate synthase: moaC (JG479_09165).
3. Precursor Z => Molybdopterin. Precursor Z + 2 Thiocarboxy-[sulfur-carrier protein] <=> Molybdopterin + 2 Sulfur-carrier protein (R09395, EC 2.8.1.12). Catalysed by molybdopterin synthase catalytic subunit: moaE (JG479_09155).
4. Molybdopterin => Adenylated molybdopterin. ATP + Molybdopterin <=> Diphosphate + Adenylated molybdopterin (R09726, EC 2.7.7.75). Catalysed by molybdopterin adenylyltransferase: moaB (JG479_09170).
5. Adenylated molybdopterin => Molybdoenzyme molybdenum cofactor. Adenylated molybdopterin + Molybdate <=> Molybdoenzyme molybdenum cofactor + AMP + H2O (R09735, EC 2.10.1.1). Catalysed by molybdopterin molybdotransferase: JG479_09230.

[Adenine ribonucleotide biosynthesis, IMP => ADP,ATP (module M00049, complete in this genome)]
1. IMP => N6-(1,2-Dicarboxyethyl)-AMP. GTP + IMP + L-Aspartate <=> GDP + Orthophosphate + N6-(1,2-Dicarboxyethyl)-AMP (R01135, EC 6.3.4.4). Catalysed by adenylosuccinate synthase: JG479_14880.
